sulfur assimilation in an organism or community that the file does not name
Subsystem of Model Exported from COBRA Toolbox (emilpaulitz/PCM), a genome-scale metabolic model of an organism or community that the file does not name. It holds 3 reactions and 7 genes.

- 2 Glutathione + Adenosine 5-phosphosulfate → Adenosine 5-monophosphate + 2 H+, proton + Sulfite + Glutathione disulfide in the chloroplast. APS reductase (EC 1.8.4.9), encoded by ATShahdara_1G55080 or ATShahdara_4G14720 or ATShahdara_4G28970. Rhea 14141, 14142; KEGG R05717; MetaNetX MNXR188165.
- Adenosine 5-triphosphate + Sulfate + H+, proton → Diphosphate, Pyrophosphate + Adenosine 5-phosphosulfate in the chloroplast. ATP sulfurylase (EC 2.7.7.4), encoded by ATShahdara_3G32180 or ATShahdara_4G21680 or ATShahdara_5G42880. Rhea 18133, 18134; KEGG R00529; MetaNetX MNXR188820.
- 7 H+, proton + Sulfite + 6 Reduced ferredoxin → 3 H2O, water + 6 Oxidized ferredoxin + Hydrosulfide in the chloroplast. SO3 reductase (EC 1.8.7.1), encoded by ATShahdara_5G13380. KEGG R00859; MetaNetX MNXR104653.

Genes: ATShahdara_1G55080, ATShahdara_4G14720, ATShahdara_4G28970, ATShahdara_3G32180, ATShahdara_4G21680, ATShahdara_5G42880, ATShahdara_5G13380